C5-branched dibasic acid metabolism in Saccharomyces cerevisiae S288C
Subsystem of The Consensus Genome-Scale Metabolic Model of Yeast (hongzhonglu/digital_cell_course), a genome-scale metabolic model of Saccharomyces cerevisiae S288C. It holds 3 reactions and 2 genes.

reaction | equation | compartment | EC | gene rule | PMID
itaconate-CoA ligase (ADP-forming) | ATP + CoA + itaconate ⇌ ADP + itaconyl-CoA + phosphate | mitochondrion | 6.2.1.5 | LSC2 [YGR244C] and LSC1 [YOR142W] | 9874242
spontaneous cis-aconitate(3-) to trans-aconitate | cis-aconitate ⇌ trans-aconitate | mitochondrion | - | - | 11329290
spontaneous cis-aconitate(3-) to trans-aconitate | cis-aconitate ⇌ trans-aconitate | cytoplasm | - | - | 11329290